diacylglycerol synthesis, chloroplast in an organism or community that the file does not name
Subsystem of Model Exported from COBRA Toolbox (emilpaulitz/PCM), a genome-scale metabolic model of an organism or community that the file does not name. It holds 5 reactions and 1 gene.

reaction | equation | compartment | EC | gene rule | PMID
phosphatic acid phosphatase | H2O, water [chloroplast] + [GP1001] PA(16:0/16:0) [chloroplastMembrane] + 0.0206191 prot_G01448 [chloroplast] → Orthophosphate [chloroplast] + [GL0201] DG(16:0/16:0) [chloroplastMembrane] | several | 3.1.3.4 | ATZin9_5G64570 | -
phosphatic acid phosphatase | H2O, water [chloroplast] + [GP1001] PA(18:1(9Z)/16:0), prokaryotic [chloroplastMembrane] + 0.0206191 prot_G01448 [chloroplast] → Orthophosphate [chloroplast] + [GL0201] DG(18:1(9Z)/16:0), prokaryotic [chloroplastMembrane] | several | 3.1.3.4 | ATZin9_5G64570 | -
phosphatic acid phosphatase | H2O, water [chloroplast] + [GP1001] PA(16:0/18:2(9Z,12Z)), eukaryotic [chloroplastMembrane] + 0.0206191 prot_G01448 [chloroplast] → Orthophosphate [chloroplast] + [GL0201] DG(16:0/18:2(9Z,12Z)), eukaryotic [chloroplastMembrane] | several | 3.1.3.4 | ATZin9_5G64570 | -
phosphatic acid phosphatase | H2O, water [chloroplast] + [GP1001] PA(18:2(9Z,12Z)/18:2(9Z,12Z)) [chloroplastMembrane] + 0.0206191 prot_G01448 [chloroplast] → Orthophosphate [chloroplast] + [GL0201] DG(18:2(9Z,12Z)/18:2(9Z,12Z)) [chloroplastMembrane] | several | 3.1.3.4 | ATZin9_5G64570 | -
phosphatic acid phosphatase | H2O, water [chloroplast] + [GP1001] PA(18:1(9Z)_18:2(9Z,12Z)) [chloroplastMembrane] + 0.0206191 prot_G01448 [chloroplast] → Orthophosphate [chloroplast] + [GL0201] DG(18:1(9Z)_18:2(9Z,12Z)) [chloroplastMembrane] | several | 3.1.3.4 | ATZin9_5G64570 | -